One subsystem of Aspergillus_flavus_NRRL_21882_GCA_002443195.2-O--171.26115694713243 (zoey-rw/soil_microbe_GEMs), a genome-scale metabolic model of Aspergillus flavus: 5 reactions and 5 genes.
The model file names no subsystems; reactions are grouped by the subsystem or pathway that their identifiers have in BiGG, VMH, KEGG or MetaCyc, so a group may be only a fragment of its pathway.

reaction | equation | compartment | EC | gene rule | PMID
L-arabinitol:NAD+ 4-oxidoreductase (L-xylulose-forming) (1.1.1.12) | L-arabinitol + NAD(1-) <=> H+ + NADH(2-) + L-xylulose | cytosol | 1.1.1.12 | - | -
xylitol:NAD oxidoreductase (1.1.1.15) | H+ + NADH(2-) + L-xylulose <=> NAD(1-) + xylitol | cytosol | 1.1.1.15 | - | -
D-arabinitol:NAD+ 2-oxidoreductase (D-ribulose-forming) (1.1.1.250) | D-arabinitol + NAD(1-) <=> H+ + NADH(2-) + D-ribulose | cytosol | 1.1.1.250 | - | -
Ribitol:NAD+ 2-oxidoreductase (1.1.1.56) | NAD(1-) + D-ribitol <=> H+ + NADH(2-) + D-ribulose | cytosol | 1.1.1.56 | RAQ53694.1 | -
xylitol:NAD+ 2-oxidoreductase (D-xylulose-forming) (1.1.1.9|1.1.1.14) | NAD(1-) + xylitol <=> H+ + NADH(2-) + D-xylulose | cytosol | 1.1.1.9, 1.1.1.14 | RAQ41576.1 or RAQ46062.1 or RAQ45051.1 or RAQ51250.1 | -

Subsystem: Pentose and glucuronate interconversions